META-1 (Salb-GEM): L-histidine degradation II
Organism: Streptomyces albus J1074
4 reactions and 4 genes.

1. histidase, EC 4.3.1.3
   L-histidine → ammonium + urocanate  (system)
   Genes: AGI90364.1

2. urocanase, EC 4.2.1.49
   urocanate + H2O → 4-imidazolone-5-propanoate  (system)
   Genes: AGI88988.1

3. imidazolone-5-propionate hydrolase;imidazole propionase;imidazolonepropionase, EC 3.5.2.7
   4-imidazolone-5-propanoate + H2O → N-formimino-L-glutamate  (system)
   Genes: AGI88346.1
   Evidence: PMID 16990261

4. formiminoglutamate deiminase, EC 3.5.3.13
   N-formimino-L-glutamate + H2O → ammonium + N-formyl-L-glutamate  (system)
   Genes: AGI88347.1

Genes: AGI88346.1, AGI90364.1, AGI88347.1, AGI88988.1